# Limonene and pinene degradation - Rhizorhabdus wittichii DC-6
KEGG pathway sphd00903
Organism: Rhizorhabdus wittichii DC-6 (Prokaryotes > Bacteria > Alphaproteobacteria > Rhizorhabdus)
Genes are placed on KEGG's reference pathway by orthology. The organism may not use every step.
Class: Metabolism > Metabolism of terpenoids and polyketides

[Reactions]
* (3S,6R)-6-Isopropenyl-3-methyl-2-oxo-oxepanone => (5R)-6-Hydroxy-5-isopropenyl-2-methylhexanoate. (3S,6R)-6-Isopropenyl-3-methyl-2-oxo-oxepanone + H2O <=> (5R)-6-Hydroxy-5-isopropenyl-2-methylhexanoate (R06391, EC 3.1.1.83). Catalysed by epsilon-lactone hydrolase: HY78_29685, HY78_18405.
* (4R,7R)-4-Isopropenyl-7-methyl-2-oxo-oxepanone => (3R)-6-Hydroxy-3-isopropenyl-heptanoate. (4R,7R)-4-Isopropenyl-7-methyl-2-oxo-oxepanone + H2O <=> (3R)-6-Hydroxy-3-isopropenyl-heptanoate (R06390, EC 3.1.1.83). Catalysed by epsilon-lactone hydrolase: HY78_29685, HY78_18405.
* Perillyl aldehyde => Perillic acid. Perillyl aldehyde + H2O + NAD+ <=> Perillic acid + NADH + H+ (R06366, EC 1.2.1.3). Catalysed by aldehyde dehydrogenase (NAD+): HY78_17495, HY78_15620, HY78_21515, HY78_26190.
* (3S,6S)-6-Isopropenyl-3-methyl-2-oxo-oxepanone => (5S)-6-Hydroxy-5-isopropenyl-2-methylhexanoate. (3S,6S)-6-Isopropenyl-3-methyl-2-oxo-oxepanone + H2O <=> (5S)-6-Hydroxy-5-isopropenyl-2-methylhexanoate (R06393, EC 3.1.1.83). Catalysed by epsilon-lactone hydrolase: HY78_29685, HY78_18405.
* (4S,7R)-4-Isopropenyl-7-methyl-2-oxo-oxepanone => (3S)-6-Hydroxy-3-isopropenyl-heptanoate. (4S,7R)-4-Isopropenyl-7-methyl-2-oxo-oxepanone + H2O <=> (3S)-6-Hydroxy-3-isopropenyl-heptanoate (R06392, EC 3.1.1.83). Catalysed by epsilon-lactone hydrolase: HY78_29685, HY78_18405.
* (R)-Limonene => Limonene-1,2-epoxide. (R)-Limonene + NADH + Oxygen + H+ <=> Limonene-1,2-epoxide + NAD+ + H2O (R06398, EC 1.14.13.107). Catalysed by limonene 1,2-monooxygenase: HY78_18285, HY78_18375, HY78_18440.
* Limonene-1,2-epoxide => Limonene-1,2-diol. Limonene-1,2-epoxide + H2O <=> Limonene-1,2-diol (R05784, EC 3.3.2.8). Catalysed by limonene-1,2-epoxide hydrolase: HY78_21380.
* (S)-Limonene => (4S)-Limonene-1,2-epoxide. (S)-Limonene + NADH + H+ + Oxygen <=> (4S)-Limonene-1,2-epoxide + NAD+ + H2O (R09385, EC 1.14.13.107). Catalysed by limonene 1,2-monooxygenase: HY78_18285, HY78_18375, HY78_18440.
* (4S)-Limonene-1,2-epoxide => (1R,2R,4S)-Limonene-1,2-diol. (4S)-Limonene-1,2-epoxide + H2O <=> (1R,2R,4S)-Limonene-1,2-diol (R09387, EC 3.3.2.8). Catalysed by limonene-1,2-epoxide hydrolase: HY78_21380.
* (S)-Limonene => (4S)-Limonene-1,2-epoxide. (S)-Limonene + NADPH + Oxygen + H+ <=> (4S)-Limonene-1,2-epoxide + NADP+ + H2O (R09389, EC 1.14.13.107). Catalysed by limonene 1,2-monooxygenase: HY78_18285, HY78_18375, HY78_18440.
* (R)-Limonene => Limonene-1,2-epoxide. (R)-Limonene + NADPH + Oxygen + H+ <=> Limonene-1,2-epoxide + NADP+ + H2O (R09393, EC 1.14.13.107). Catalysed by limonene 1,2-monooxygenase: HY78_18285, HY78_18375, HY78_18440.
